P2_G7 (Mvgnu/glyclact): Glyoxylate Metabolism
Organism: an organism or community that the file does not name
4 reactions and 4 genes.
The model file names no subsystems; reactions are grouped by the subsystem or pathway that their identifiers have in BiGG, VMH, KEGG or MetaCyc, so a group may be only a fragment of its pathway.

reaction | equation | compartment | EC | gene rule | PMID
DHGLYH: Dehydroglycine Hydratase | Dehydroglycine + H2O + H+ → Glyoxylate + Ammonium | cytosol | - | none (spontaneous) | -
GLYCLTDx: Glycolate dehydrogenase (NAD) | Glyoxylate + H+ + NADH → Glycolate + NAD+ | cytosol | 1.1.1.26, 1.1.1.29, 1.1.1.79 | DPBBEEMP_02531 or DPBBEEMP_02595 | -
GLYCLTDy: Glycolate dehydrogenase (NADP) | Glyoxylate + H+ + NADPH → Glycolate + NADP+ | cytosol | 1.1.1.79 | DPBBEEMP_02531 or DPBBEEMP_02595 | -
GLYCK: Glycerate kinase | ATP + (R)-Glycerate → 3-Phospho-D-glycerate + ADP + H+ | cytosol | 2.7.1.31 | DPBBEEMP_01080 or DPBBEEMP_01431 | -